Galactose metabolism in Helicobacter pylori Shi470
Subsystem of AGORA2 Helicobacter pylori Shi470, a genome-scale metabolic model of Helicobacter pylori Shi470, version 2.01. It holds 3 reactions and 8 genes.
Reactions are grouped by the subsystem they have in other AGORA2 strains.

1. 2-dehydro-3-deoxy-6-phosphogalactonate aldolase, EC 4.1.2.21
   2-Dehydro-3-deoxy-D-galactonate 6-phosphate <-> Glyceraldehyde 3-phosphate + Pyruvate  (cytoplasm)
   Genes: WP_041199600.1 or HPSH_RS07305 or WP_000856981.1 or HPSH_RS02650
   MetaNetX MNXR55208

2. UTP-Glucose-1-Phosphate Uridylyltransferase, EC 2.7.7.9
   D-Glucose 1-phosphate + H+ + UTP <-> Diphosphate + UDPglucose  (cytoplasm)
   Genes: HPSH_RS03465 or galU
   MetaNetX MNXR69105

3. UDPglucose 4-Epimerase, EC 5.1.3.2
   UDPglucose <-> UDP-D-galactose(2-)  (cytoplasm)
   Genes: HPSH_RS05310 or WP_001196151.1
   KEGG R00291; MetaNetX MNXR105057

Genes: WP_041199600.1, HPSH_RS07305, WP_000856981.1, HPSH_RS02650, HPSH_RS03465, galU, HPSH_RS05310, WP_001196151.1